One subsystem of 2702.505 (emmamglass/bacterialvaginosis_interactions), a genome-scale metabolic model of Gardnerella vaginalis: 4 reactions and 1 gene.
The model file names no subsystems; reactions are grouped by the subsystem or pathway that their identifiers have in BiGG, VMH, KEGG or MetaCyc, so a group may be only a fragment of its pathway.
The model names genes by KEGG entries, such as metg:HT051_02635. These are probably homologs, not this organism's own genes.

1. Glycochenodeoxycholate amidohydrolase, EC 3.5.1.24
   Glycochenodeoxycholate + H2O <-> Chenodiol + Glycine  (cytosol)
   Genes: metg:HT051_02635

2. Glycocholate amidohydrolase, EC 3.5.1.24
   Glycocholate + H2O <-> Cholate + Glycine  (cytosol)
   Genes: metg:HT051_02635

3. Taurocholate amidohydrolase, EC 3.5.1.24
   Taurocholate + H2O <-> Taurine + Cholate  (cytosol)
   Genes: metg:HT051_02635

4. chenodeoxycholoyltaurine amidohydrolase, EC 3.5.1.24, 3.5.1.74
   Taurochenodeoxycholate + H2O <-> Taurine + Chenodiol  (cytosol)
   Genes: metg:HT051_02635

Subsystem: Primary bile acid biosynthesis